GCA_010120595.1 (dienerlab/2026_strain_course): reductive TCA cycle I
Organism: an organism or community that the file does not name
14 reactions and 2 genes.

- Citrate <=> Isocitrate in the cytosol. citrate hydroxymutase (EC 4.2.1.3), encoded by CP038020_1_1812.
- NADP + Isocitrate => CO2 + NADPH + 2-Oxoglutarate in the cytosol. Isocitrate:NADP+ oxidoreductase (decarboxylating) (EC 1.1.1.42), encoded by CP038020_1_1810.
- NADP + Isocitrate <=> H+ + NADPH + Oxalosuccinate in the cytosol. Isocitrate:NADP+ oxidoreductase (decarboxylating) (EC 1.1.1.42), encoded by CP038020_1_1810.
- H+ + Oxalosuccinate => CO2 + 2-Oxoglutarate in the cytosol. oxalosuccinate carboxy-lyase (2-oxoglutarate-forming) (EC 1.1.1.42), encoded by CP038020_1_1810.
- NADP + D-threo-Isocitric acid <=> H+ + NADPH + Oxalosuccinate in the cytosol. Isocitrate:NADP+ oxidoreductase (EC 1.1.1.42), encoded by CP038020_1_1810.
- NADP + D-erythro-Isocitric acid <=> H+ + NADPH + Oxalosuccinate in the cytosol. Isocitrate:NADP+ oxidoreductase (EC 1.1.1.42), encoded by CP038020_1_1810.
- Isocitrate <=> H2O + cis-Aconitate in the cytosol. isocitrate hydro-lyase (cis-aconitate-forming) (EC 4.2.1.3), encoded by CP038020_1_1812.
- Citrate <=> H2O + cis-Aconitate in the cytosol. citrate hydro-lyase (cis-aconitate-forming) (EC 4.2.1.3), encoded by CP038020_1_1812.
- D-threo-Isocitric acid <=> H2O + cis-Aconitate in the cytosol. isocitrate hydro-lyase (cis-aconitate-forming) (EC 4.2.1.3), encoded by CP038020_1_1812.
- D-erythro-Isocitric acid <=> H2O + cis-Aconitate in the cytosol. isocitrate hydro-lyase (cis-aconitate-forming) (EC 4.2.1.3), encoded by CP038020_1_1812.
- Citrate <=> D-threo-Isocitric acid in the cytosol. citrate hydroxymutase (EC 4.2.1.3), encoded by CP038020_1_1812.
- NADP + D-threo-Isocitric acid => CO2 + NADPH + 2-Oxoglutarate in the cytosol. Isocitrate:NADP+ oxidoreductase (decarboxylating) (EC 1.1.1.42), encoded by CP038020_1_1810.
- Citrate <=> D-erythro-Isocitric acid in the cytosol. citrate hydroxymutase (EC 4.2.1.3), encoded by CP038020_1_1812.
- NADP + D-erythro-Isocitric acid => CO2 + NADPH + 2-Oxoglutarate in the cytosol. Isocitrate:NADP+ oxidoreductase (decarboxylating) (EC 1.1.1.42), encoded by CP038020_1_1810.